Valine, leucine and isoleucine degradation in Bifidobacteriaceae bacterium NR044
Subsystem of 2676752.3 (emmamglass/bacterialvaginosis_interactions), a genome-scale metabolic model of Bifidobacteriaceae bacterium NR044. It holds 4 reactions and 3 genes.
The model file names no subsystems; reactions are grouped by the subsystem or pathway that their identifiers have in BiGG, VMH, KEGG or MetaCyc, so a group may be only a fragment of its pathway.
Gene identifiers with a prefix, such as gva:HMPREF0424_0858, appear to be sequence matches in KEGG and can belong to other species.

reaction | equation | compartment | EC | gene rule | PMID
Valine Transaminase | 2-Oxoglutarate + L-Valine ⇌ 3-Methyl-2-oxobutanoate + L-Glutamate | cytosol | 2.6.1.42, 2.6.1.6 | gva:HMPREF0424_0858 | -
Isoleucine Transaminase | L-Isoleucine + 2-Oxoglutarate ⇌ 3MOP + L-Glutamate | cytosol | 2.6.1.42 | gva:HMPREF0424_0858 | -
BRANCHED-CHAINAMINOTRANSFERLEU-RXN | L-Leucine + 2-Oxoglutarate ⇌ 4MOP + L-Glutamate | cytosol | 2.6.1.42, 2.6.1.6, 2.6.1.67 | gva:HMPREF0424_0858 | -
Propionyl-Coa Carboxylase | ATP + Propionyl-CoA + H2CO3 → D-methylmalonyl-CoA + ADP + Phosphate + H+ | cytosol | 6.4.1.3 | gva:HMPREF0424_1199 or gvh:HMPREF9231_0304 | -

Genes: gva:HMPREF0424_0858, gva:HMPREF0424_1199, gvh:HMPREF9231_0304